Path2Models BMID000000142211: Pyruvate metabolism
Organism: Synechocystis sp. PCC 6803
36 reactions and 51 genes.
The model assigns no subsystems; reactions are grouped by the KEGG pathway of their KEGG reaction, so a group may be only a fragment of its pathway. Arrows are two-way because the pipeline did not curate directions.

1. Acetyl-CoA:acetyl-CoA C-acetyltransferase, EC 2.3.1.16, 2.3.1.9
   CoA + acetoacetyl-CoA(4-) <-> 2 acetyl-CoA(4-)  (intracellular)
   Genes: SYNGTS_1306

2. acetyl-CoA:enzyme N6-(dihydrolipoyl)lysine S-acetyltransferase, EC 2.3.1.12
   dihydrolipoylprotein + acetyl-CoA(4-) <-> CoA + [Dihydrolipoyllysine-residue acetyltransferase] S-acetyldihydrolipoyllysine  (intracellular)
   Genes: SYNGTS_2043 or SYNGTS_0179 or SYNGTS_0871 or SYNGTS_2021

3. R03270, EC 1.2.4.1
   H(+) + [Dihydrolipoyllysine-residue acetyltransferase] S-acetyldihydrolipoyllysine + Thiamine diphosphate <-> 2-Hydroxyethyl-ThPP + Enzyme N6-(lipoyl)lysine  (intracellular)
   Genes: SYNGTS_0871 or SYNGTS_2021 or SYNGTS_0179 or SYNGTS_2043

4. pyruvate:thiamin diphosphate acetaldehydetransferase (decarboxylating), EC 1.2.4.1, 2.2.1.6, 4.1.1.1
   H(+) + H(+) + pyruvate + Thiamine diphosphate <-> CO(2) + 2-Hydroxyethyl-ThPP  (intracellular)
   Genes: SYNGTS_0871 or SYNGTS_2021 or SYNGTS_1401 or SYNGTS_1408 or SYNGTS_2312 or SYNGTS_0179 or SYNGTS_2043 or MetaCyc_GJOT_880_MONOMER or MetaCyc_GJOT_2049_MONOMER

5. phosphate:oxaloacetate carboxy-lyase (adding phosphate;phosphoenolpyruvate-forming), EC 4.1.1.31
   H(+) + oxaloacetate + phosphate <-> CO(2) + H2O + phosphoenolpyruvate  (intracellular)
   Genes: SYNGTS_1818

6. (S)-malate:NAD+ oxidoreductase (decarboxylating), EC 1.1.1.38, 1.1.1.39, 1.1.1.40, 4.1.1.3
   NAD(+) + (S)-malate <-> NADH(2-) + CO(2) + pyruvate  (intracellular)
   Genes: SYNGTS_0085 or MetaCyc_GJOT_84_MONOMER

7. pyruvate:ferredoxin 2-oxidoreductase (CoA-acetylating), EC 1.2.7.-, 1.2.7.1
   H(+) + CO(2) + reduced ferredoxin + acetyl-CoA(4-) <-> CoA + oxidized ferredoxin + pyruvate  (intracellular)
   Genes: SYNGTS_0179 or SYNGTS_0871 or SYNGTS_2021 or SYNGTS_2043 or SYNGTS_2811 or MetaCyc_GJOT_2857_MONOMER

8. ATP:pyruvate 2-O-phosphotransferase, EC 2.7.1.40
   pyruvate + ATP <-> H(+) + ADP + phosphoenolpyruvate  (intracellular)
   Genes: SYNGTS_1000 or SYNGTS_2659 or SYNGTS_2025 or SYNGTS_2705 or MetaCyc_GJOT_2704_MONOMER or MetaCyc_GJOT_1012_MONOMER

9. ATP:pyruvate,water phosphotransferase, EC 2.7.9.2
   H2O + pyruvate + ATP <-> 2 H(+) + AMP + phosphoenolpyruvate + phosphate  (intracellular)
   Genes: SYNGTS_2705 or SYNGTS_1000 or SYNGTS_2659 or MetaCyc_GJOT_2751_MONOMER

10. NTP:pyruvate O2-phosphotransferase, EC 2.7.1.40
   pyruvate + ribonucleoside triphosphate <-> ribonucleoside diphosphate + phosphoenolpyruvate  (intracellular)
   Genes: SYNGTS_1000 or SYNGTS_2659 or SYNGTS_2705

11. ATP:oxaloacetate carboxy-lyase (transphosphorylating;phosphoenolpyruvate-forming), EC 4.1.1.49
   CO(2) + ADP + phosphoenolpyruvate <-> ATP + oxaloacetate  (intracellular)
   Genes: SYNGTS_1818

12. (S)-malate:NAD+ oxidoreductase, EC 1.1.1.299, 1.1.1.37, 1.1.1.38
   H(+) + NADH(2-) + oxaloacetate <-> NAD(+) + (S)-malate  (intracellular)
   Genes: SYNGTS_2507 or MetaCyc_GJOT_2551_MONOMER

13. (S)-malate hydro-lyase (fumarate-forming), EC 4.2.1.2
   H2O + fumarate(2-) <-> (S)-malate  (intracellular)
   Genes: SYNGTS_2235 or MetaCyc_GJOT_2273_MONOMER

14. (S)-malate:NADP+ oxidoreductase, EC 1.1.1.299, 1.1.1.82
   H(+) + oxaloacetate + NADPH <-> NADP(+) + (S)-malate  (intracellular)
   Genes: SYNGTS_2507

15. (S)-Malate:NADP+ oxidoreductase(oxaloacetate-decarboxylating), EC 1.1.1.38, 1.1.1.39, 1.1.1.40, 4.1.1.3
   CO(2) + pyruvate + NADPH <-> NADP(+) + (S)-malate  (intracellular)
   Genes: MetaCyc_GJOT_84_MONOMER

16. acetyl-CoA:glyoxylate C-acetyltransferase (thioester-hydrolysing, carboxymethyl-forming), EC 2.3.3.9, 4.1.3.2
   H2O + acetyl-CoA(4-) + glyoxylate <-> H(+) + CoA + (S)-malate  (intracellular)

17. enzyme N6-(dihydrolipoyl)lysine:NAD+ oxidoreductase, EC 1.8.1.4
   H(+) + NADH(2-) + Enzyme N6-(lipoyl)lysine <-> dihydrolipoylprotein + NAD(+)  (intracellular)
   Genes: SYNGTS_0179 or SYNGTS_0871 or SYNGTS_2021 or SYNGTS_2043

18. (R)-Lactate:NAD+ oxidoreductase, EC 1.1.1.28
   H(+) + NADH(2-) + pyruvate <-> (R)-lactate + NAD(+)  (intracellular)
   Genes: SYNGTS_2990 or MetaCyc_GJOT_3044_MONOMER

19. (R)-S-Lactoylglutathione hydrolase, EC 3.1.2.6
   H(+) + (R)-lactate + glutathione <-> (R)-S-lactoylglutathionate(1-) + H2O  (intracellular)
   Genes: SYNGTS_0374 or SYNGTS_1277 or MetaCyc_GJOT_379_MONOMER

20. (R)-S-Lactoylglutathione methylglyoxal-lyase (isomerizing), EC 4.4.1.5
   methylglyoxal + glutathione <-> (R)-S-lactoylglutathionate(1-)  (intracellular)
   Genes: SYNGTS_2137

21. Acetaldehyde:NAD+ oxidoreductase, EC 1.17.1.4, 1.2.1.18, 1.2.1.19, 1.2.1.21, 1.2.1.22, 1.2.1.24, 1.2.1.28, 1.2.1.3, 1.2.1.31, 1.2.1.32, 1.2.1.36, 1.2.1.39, 1.2.1.41, 1.2.1.46, 1.2.1.47, 1.2.1.48, 1.2.1.5, 1.2.1.69, 1.2.1.8, 1.5.1.12
   H2O + acetaldehyde + NAD(+) <-> 2 H(+) + NADH(2-) + acetate  (intracellular)
   Genes: MetaCyc_GJOT_2647_MONOMER

22. ATP:acetate phosphotransferase, EC 2.7.2.1, 2.7.2.15
   acetyl phosphate(2-) + ADP <-> acetate + ATP  (intracellular)
   Genes: SYNGTS_0613 or MetaCyc_GJOT_621_MONOMER

23. ATP:acetate adenylyltransferase, EC 6.2.1.1
   H(+) + acetate + ATP <-> diphosphate(3-) + acetyl AMP  (intracellular)
   Genes: SYNGTS_2536

24. acetyl adenylate:CoA acetyltransferase, EC 6.2.1.1
   H(+) + AMP + acetyl-CoA(4-) <-> CoA + acetyl AMP  (intracellular)
   Genes: SYNGTS_2536

25. diphosphate:acetate phosphotransferase, EC 2.7.2.12
   acetyl phosphate(2-) + phosphate <-> diphosphate(3-) + acetate  (intracellular)
   Genes: SYNGTS_0613

26. Acetate:CoA ligase (ADP-forming), EC 6.2.1.13
   CoA + acetate + ATP <-> acetyl-CoA(4-) + ADP + phosphate  (intracellular)
   Genes: SYNGTS_2536 or MetaCyc_GJOT_2581_MONOMER

27. acetyl-CoA:3-methyl-2-oxobutanoate C-acetyltransferase (thioester-hydrolysing, carboxymethyl-forming), EC 2.3.3.13, 4.1.3.12
   H2O + acetyl-CoA(4-) + 3-methyl-2-oxobutanoate <-> H(+) + CoA + (2S)-2-isopropylmalate(2-)  (intracellular)
   Genes: SYNGTS_1788 or SYNGTS_2116 or MetaCyc_GJOT_1811_MONOMER or MetaCyc_GJOT_2146_MONOMER

28. acetyl-CoA:phosphate acetyltransferase, EC 2.3.1.8
   CoA + acetyl phosphate(2-) <-> acetyl-CoA(4-) + phosphate  (intracellular)
   Genes: SYNGTS_1131 or MetaCyc_GJOT_1145_MONOMER

29. Acetyl-CoA:carbon-dioxide ligase (ADP-forming), EC 6.4.1.2
   H(+) + malonyl-CoA(5-) + ADP + phosphate <-> acetyl-CoA(4-) + ATP + bicarbonate  (intracellular)
   Genes: SYNGTS_2128 or SYNGTS_2288 or SYNGTS_2335 or SYNGTS_3048

30. Acetyl-CoA:formate C-acetyltransferase, EC 1.97.1.4, 2.3.1.54
   CoA + pyruvate <-> acetyl-CoA(4-) + formate  (intracellular)
   Genes: SYNGTS_0179 or SYNGTS_0871 or SYNGTS_2021 or SYNGTS_2043

31. acetaldehyde:NAD+ oxidoreductase (CoA-acetylating), EC 1.2.1.10
   H(+) + NADH(2-) + acetyl-CoA(4-) <-> CoA + acetaldehyde + NAD(+)  (intracellular)
   Genes: MetaCyc_GJOT_2647_MONOMER

32. (S)-lactaldehyde:NAD+ oxidoreductase, EC 1.2.1.-, 1.2.1.21, 1.2.1.22
   H2O + (S)-lactaldehyde + NAD(+) <-> 2 H(+) + NADH(2-) + (S)-lactate  (intracellular)
   Genes: MetaCyc_GJOT_2157_MONOMER

33. (S)-Lactate:NAD+ oxidoreductase, EC 1.1.1.27
   H(+) + NADH(2-) + pyruvate <-> (S)-lactate + NAD(+)  (intracellular)
   Genes: MetaCyc_GJOT_2551_MONOMER

34. GTP:oxaloacetate carboxy-lyase (adding GTP;phosphoenolpyruvate-forming), EC 4.1.1.32
   H(+) + oxaloacetate + GTP <-> CO(2) + GDP(2-) + phosphoenolpyruvate  (intracellular)
   Genes: SYNGTS_1818

35. ITP:oxaloacetate carboxy-lyase (adding ITP; phosphoenolpyruvate-forming), EC 4.1.1.32, 4.1.1.49
   H(+) + CO(2) + phosphoenolpyruvate + IDP <-> ITP(3-) + oxaloacetate  (intracellular)
   Genes: SYNGTS_1818

36. Succinate:ubiquinone oxidoreductase, EC 1.3.5.1
   succinate(2-) + Ubiquinone <-> Ubiquinol + fumarate(2-)  (intracellular)
   Genes: SYNGTS_0945 or SYNGTS_1195 or SYNGTS_2571